Cardiolipin Biosynthesis CL(i-13:0/i-19:0/i-18:0/i-13:0) (SMP0059402, PW060341)

Organism: Homo sapiens
Category: Disease

Summary
Cardiolipin (CL) is an important component of the inner mitochondrial membrane where it constitutes about 20% of the total lipid composition. It is essential for the optimal function of numerous enzymes that are involved in mitochondrial energy metabolism. (Wikipedia) Cardiolipin biosynthesis occurs mainly in the mitochondria, but there also exists an alternative synthesis route for CDP-diacylglycerol that takes place in the endoplasmic reticulum. This second route may supplement this pathway. All membrane-localized enzymes are coloured dark green in the image. First, dihydroxyacetone phosphate (or glycerone phosphate) from glycolysis is used by the cytosolic enzyme glycerol-3-phosphate dehydrogenase [NAD(+)] to synthesize sn-glycerol 3-phosphate. Second, the mitochondrial outer membrane enzyme glycerol-3-phosphate acyltransferase esterifies an acyl-group to the sn-1 position of sn-glycerol 3-phosphate to form 1-acyl-sn-glycerol 3-phosphate (lysophosphatidic acid or LPA). Third, the enzyme 1-acyl-sn-glycerol-3-phosphate acyltransferase converts LPA into phosphatidic acid (PA or 1,2-diacyl-sn-glycerol 3-phosphate) by esterifying an acyl-group to the sn-2 position of the glycerol backbone. PA is then transferred to the inner mitochondrial membrane to continue cardiolipin synthesis. Fourth, magnesium-dependent phosphatidate cytidylyltransferase catalyzes the conversion of PA into CDP-diacylglycerol. Fifth, CDP-diacylglycerol--glycerol-3-phosphate 3-phosphatidyltransferase synthesizes phosphatidylglycerophosphate (PGP). Sixth, phosphatidylglycerophosphatase and protein-tyrosine phosphatase dephosphorylates PGP to form phosphatidylglycerol (PG). Last, cardiolipin synthase catalyzes the synthesis of cardiolipin by transferring a phosphatidyl group from a second CDP-diacylglycerol to PG. It requires a divalent metal cation cofactor. Newly synthesized cardiolipins undergo remodeling, a process carried out by the enzyme tafazzin. A mutated tafazzin gene disrupts this post-synthetic remodeling and causes Barth syndrome (BTHS), an X-linked human disease (PMID: 16973164). BTHS patients seem to lack acyl specificity and consequently, many potential cardiolipin species can exist (PMID: 16226238).

Steps
1. NADH + Dihydroxyacetone phosphate + Hydrogen Ion => NAD + Glycerol 3-phosphate; enzyme: Glycerol-3-phosphate dehydrogenase [NAD(+)], cytoplasmic (GPD1)
2. Isotridecanoyl-CoA + Glycerol 3-phosphate => Coenzyme A + LPA(i-13:0/0:0); enzyme: Glycerol-3-phosphate acyltransferase 1, mitochondrial (GPAM)
3. LPA(i-13:0/0:0) + Isononadecanoyl-CoA => Coenzyme A + PA(i-13:0/i-19:0); enzyme: 1-acyl-sn-glycerol-3-phosphate acyltransferase epsilon (AGPAT5)
4. Cytidine triphosphate + PA(i-13:0/i-19:0) => CDP-DG(i-13:0/i-19:0) + Pyrophosphate; enzyme: Phosphatidate cytidylyltransferase 2 (CDS2); EC 2.7.7.41
5. CDP-DG(i-13:0/i-19:0) + Glycerol 3-phosphate => PGP(i-13:0/i-19:0) + Cytidine monophosphate; enzyme: CDP-diacylglycerol--glycerol-3-phosphate 3-phosphatidyltransferase, mitochondrial (PGS1); EC 2.7.8.5
6. PGP(i-13:0/i-19:0) + Water => PG(i-13:0/i-19:0) + Phosphate; enzyme: Phosphatidylglycerophosphatase and protein-tyrosine phosphatase 1 (PTPMT1)
7. PG(i-13:0/i-19:0) + CDP-DG(i-18:0/i-13:0) => Cytidine monophosphate + CL(i-13:0/i-19:0/i-18:0/i-13:0); enzyme: Cardiolipin synthase (CRLS1)

Linked pathways
Glycolysis via Dihydroxyacetone phosphate

Proteins
Phosphatidate cytidylyltransferase 2 (CDS2, O95674); Cardiolipin synthase (CRLS1, Q9UJA2); CDP-diacylglycerol--glycerol-3-phosphate 3-phosphatidyltransferase, mitochondrial (PGS1, Q32NB8); Glycerol-3-phosphate acyltransferase 1, mitochondrial (GPAM, Q9HCL2); Glycerol-3-phosphate dehydrogenase [NAD(+)], cytoplasmic (GPD1, P21695); Phosphatidylglycerophosphatase and protein-tyrosine phosphatase 1 (PTPMT1, Q8WUK0); 1-acyl-sn-glycerol-3-phosphate acyltransferase epsilon (AGPAT5, Q9NUQ2)

Metabolites
CDP-DG(i-13:0/i-19:0); CDP-DG(i-18:0/i-13:0); CL(i-13:0/i-19:0/i-18:0/i-13:0); Coenzyme A; Cytidine monophosphate; Cytidine triphosphate; Dihydroxyacetone phosphate; Glycerol 3-phosphate; Hydrogen Ion; Isononadecanoyl-CoA; Isotridecanoyl-CoA; LPA(i-13:0/0:0); NAD; NADH; PA(i-13:0/i-19:0); PG(i-13:0/i-19:0); PGP(i-13:0/i-19:0); Phosphate; Pyrophosphate; Water

References
PMID 16678169, PMID 21173190, PMID 22409430, PMID 18238778, PMID 16460752, PMID 24549054, PMID 7772607, PMID 14702039, PMID 17974005